Riboflavin, FMN and FAD metabolism in Campylobacter jejuni subsp. jejuni
Subsystem of Campylobacter_jejuni_subsp._jejuni_84-25_SEED_model (yw595/SEED), a genome-scale metabolic model of Campylobacter jejuni subsp. jejuni. It holds 8 reactions and 6 genes.

1. GTP 7,8-8,9-dihydrolase (pyrophosphate-forming), EC 3.5.4.25
   3 H2O + GTP -> PPi + Formate + H+ + 2,5-Diamino-6-(5'-phosphoribosylamino)-4-pyrimidineone  (cytosol)
   Genes: (peg.1398) or (peg.1609)

2. 2,5-Diamino-6-hydroxy-4-(5-phosphoribosylamino)-pyrimidine, EC 3.5.4.26
   H2O + H+ + 2,5-Diamino-6-(5'-phosphoribosylamino)-4-pyrimidineone -> NH3 + 5-Amino-6--5-phosphoribosylaminouracil  (cytosol)
   Genes: peg.704

3. 5-amino-6-(5-phosphoribitylamino)uracil:NADP+ 1'-oxidoreductase, EC 1.1.1.193
   NADP + 5-Amino-6--5-phosphoribitylaminouracil <-> NADPH + H+ + 5-Amino-6--5-phosphoribosylaminouracil  (cytosol)
   Genes: peg.704

4. 3,4-Dihydroxy-2-butanone 4-phosphate synthase, EC 4.1.99.12
   D-Ribulose5-phosphate -> Formate + H+ + 3-4-dihydroxy-2-butanone4-phosphate  (cytosol)
   Genes: peg.1398

5. 6,7-Dimethyl-8-(1-D-ribityl)lumazine:6,7-dimethyl-8-(1-D-ribityl), EC 2.5.1.78
   4--1-D-Ribitylamino-5-aminouracil + 3-4-dihydroxy-2-butanone4-phosphate <-> 2 H2O + Phosphate + H+ + 6-7-Dimethyl-8--1-D-ribityllumazine  (cytosol)
   Genes: peg.179

6. 6,7-Dimethyl-8-(1-D-ribityl)lumazine:6,7-dimethyl-8-(1-D-ribityl), EC 2.5.1.9
   2 6-7-Dimethyl-8--1-D-ribityllumazine -> Riboflavin + 4--1-D-Ribitylamino-5-aminouracil  (cytosol)
   Genes: peg.1180

7. ATP:riboflavin 5'-phosphotransferase, EC 2.7.1.26
   ATP + Riboflavin <-> ADP + FMN  (cytosol)
   Genes: peg.1579

8. ATP:FMN adenylyltransferase, EC 2.7.7.2
   ATP + FMN -> PPi + FAD  (cytosol)
   Genes: peg.1579